KBase model GCF_000612685.1: Fatty acid biosynthesis
Organism: Castellaniella defragrans 65Phen
30 reactions and 27 genes.
The model file names no subsystems; reactions are grouped by the subsystem or pathway that their identifiers have in BiGG, VMH, KEGG or MetaCyc, so a group may be only a fragment of its pathway.

- ATP + H2CO3 + Holo-[carboxylase] <=> ADP + Phosphate + H+ + Carboxybiotin-carboxyl-carrier protein in the cytosol. biotin-carboxyl-carrier-protein:carbon-dioxide ligase (ADP-forming) (EC 6.3.4.14), encoded by BN940_RS17160 and BN940_RS17155.
- NADH + 2 H+ + (2E)-Dodecenoyl-[acp] => NAD + Dodecanoyl-ACP in the cytosol. Dodecanoyl-[acyl-carrier protein]:malonyl-CoA C-acyltransferase(decarboxylating, oxoacyl- and enoyl-reducing) (EC 1.3.1.9, 2.3.1.86), encoded by BN940_RS16990.
- Dodecanoyl-ACP + Malonyl-acyl-carrierprotein- => CO2 + 3-oxotetradecanoyl-acp + ACP in the cytosol. dodecanoyl-[acyl-carrier-protein]:malonyl-[acyl-carrier-protein] C-acyltransferase (decarboxylating) (EC 2.3.1.179, 2.3.1.180, 2.3.1.41), encoded by (BN940_RS05175 and BN940_RS05195 and BN940_RS13005) or BN940_RS10145.
- NADP + HMA <=> NADPH + 3-oxotetradecanoyl-acp in the cytosol. (3R)-3-Hydroxytetradecanoyl-[acyl-carrier-protein]:NADP+ oxidoreductase (EC 1.1.1.100, 2.3.1.85, 2.3.1.86), encoded by BN940_RS06465 and BN940_RS13570 and BN940_RS14880 and BN940_RS05185 and BN940_RS13565 and BN940_RS12005 and BN940_RS15680 and BN940_RS06440 and BN940_RS06410 and BN940_RS11215 and BN940_RS06970 and BN940_RS01390 and BN940_RS05395.
- CoA + H+ + hexadecanoyl-acp <=> Palmitoyl-CoA + ACP in the cytosol. [Acyl-carrier-protein] acetyltransferase, encoded by BN940_RS05180.
- H+ + Malonyl-CoA + ACP <=> CoA + Malonyl-acyl-carrierprotein- in the cytosol. Malonyl-CoA:[acyl-carrier-protein] S-malonyltransferase (EC 2.3.1.39, 2.3.1.85, 2.3.1.86), encoded by BN940_RS05180.
- Butyryl-ACP + Malonyl-acyl-carrierprotein- => CO2 + 3-Oxohexanoyl-[acp] + ACP in the cytosol. butyryl-[acyl-carrier protein]:malonyl-[acyl-carrier-protein] C-acyltransferase (decarboxylating) (EC 2.3.1.179, 2.3.1.180, 2.3.1.41), encoded by (BN940_RS05175 and BN940_RS05195 and BN940_RS13005) or BN940_RS10145.
- NADP + D-3-Hydroxyhexanoyl-[acp] <=> NADPH + 3-Oxohexanoyl-[acp] in the cytosol. (3R)-3-Hydroxyhexanoyl-[acyl-carrier-protein]:NADP+ oxidoreductase (EC 1.1.1.100, 2.3.1.85, 2.3.1.86), encoded by BN940_RS06465 and BN940_RS13570 and BN940_RS05185 and BN940_RS14880 and BN940_RS13565 and BN940_RS12005 and BN940_RS15680 and BN940_RS06440 and BN940_RS06410 and BN940_RS11215 and BN940_RS06970 and BN940_RS01390 and BN940_RS05395.
- Acetyl-CoA + ACP <=> CoA + Acetyl-ACP in the cytosol. acetyl-CoA:[acyl-carrier-protein] S-acetyltransferase (EC 2.3.1.179, 2.3.1.180, 2.3.1.38), encoded by BN940_RS05175 and BN940_RS05195 and BN940_RS13005.
- Malonyl-acyl-carrierprotein- + Acetyl-ACP => CO2 + Acetoacetyl-ACP + ACP in the cytosol. Acyl-[acyl-carrier-protein]:malonyl-[acyl-carrier-protein] C-acyltransferase (decarboxylating) (EC 2.3.1.179, 2.3.1.180, 2.3.1.41), encoded by (BN940_RS05175 and BN940_RS05195 and BN940_RS13005) or BN940_RS10145.
- NADP + (R)-3-Hydroxybutanoyl-[acyl-carrier protein] <=> NADPH + Acetoacetyl-ACP in the cytosol. (3R)-3-Hydroxybutanoyl-[acyl-carrier protein]:NADP+ oxidoreductase (EC 1.1.1.100, 2.3.1.85, 2.3.1.86), encoded by BN940_RS06465 and BN940_RS13570 and BN940_RS05185 and BN940_RS14880 and BN940_RS13565 and BN940_RS12005 and BN940_RS15680 and BN940_RS06440 and BN940_RS06410 and BN940_RS11215 and BN940_RS06970 and BN940_RS01390 and BN940_RS05395.
- H2O + 2 NADP + CO2 + Myristoyl-ACP + ACP => 2 NADPH + 2 H+ + Dodecanoyl-ACP + Malonyl-acyl-carrierprotein- in the cytosol. fatty-acyl-ACP synthase (n-C14:0ACP), mitochondrial, no gene assigned.
- H+ + Hexanoyl-ACP + Malonyl-acyl-carrierprotein- => CO2 + 3-oxooctanoyl-acp + ACP in the cytosol. hexanoyl-[acyl-carrier protein]:malonyl-[acyl-carrier-protein] C-acyltransferase (decarboxylating) (EC 2.3.1.179, 2.3.1.180, 2.3.1.41), encoded by (BN940_RS05175 and BN940_RS05195 and BN940_RS13005) or BN940_RS10145.
- NADP + (R)-3-Hydroxyoctanoyl-[acyl-carrier protein] <=> NADPH + H+ + 3-oxooctanoyl-acp in the cytosol. (3R)-3-Hydroxyoctanoyl-[acyl-carrier-protein]:NADP+ oxidoreductase (EC 1.1.1.100, 2.3.1.85, 2.3.1.86), encoded by BN940_RS06465 and BN940_RS13570 and BN940_RS14880 and BN940_RS05185 and BN940_RS13565 and BN940_RS12005 and BN940_RS15680 and BN940_RS06440 and BN940_RS06410 and BN940_RS11215 and BN940_RS06970 and BN940_RS01390 and BN940_RS05395.
- Decanoyl-ACP + Malonyl-acyl-carrierprotein- => CO2 + 3-oxododecanoyl-acp + ACP in the cytosol. Decanoyl-[acyl-carrier protein]:malonyl-[acyl-carrier-protein] C-acyltransferase (decarboxylating) (EC 2.3.1.179, 2.3.1.180, 2.3.1.41), encoded by (BN940_RS05175 and BN940_RS05195 and BN940_RS13005) or BN940_RS10145.
- NADP + D-3-Hydroxydodecanoyl-[acp] <=> NADPH + 3-oxododecanoyl-acp in the cytosol. (3R)-3-Hydroxydodecanoyl-[acyl-carrier-protein]:NADP+ oxidoreductase (EC 1.1.1.100, 2.3.1.85, 2.3.1.86), encoded by BN940_RS06465 and BN940_RS13570 and BN940_RS14880 and BN940_RS05185 and BN940_RS13565 and BN940_RS12005 and BN940_RS15680 and BN940_RS06440 and BN940_RS06410 and BN940_RS11215 and BN940_RS06970 and BN940_RS01390 and BN940_RS05395.
- Myristoyl-ACP + Malonyl-acyl-carrierprotein- => CO2 + 3-oxohexadecanoyl-acp + ACP in the cytosol. Tetradecanoyl-[acyl-carrier protein]:malonyl-[acyl-carrier-protein] C-acyltransferase (decarboxylating) (EC 2.3.1.179, 2.3.1.180, 2.3.1.41), encoded by (BN940_RS05175 and BN940_RS05195 and BN940_RS13005) or BN940_RS10145.
- NADP + R-3-hydroxypalmitoyl-acyl-carrierprotein- <=> NADPH + 3-oxohexadecanoyl-acp in the cytosol. (3R)-3-Hydroxypalmitoyl-[acyl-carrier-protein]:NADP+ oxidoreductase (EC 1.1.1.100, 2.3.1.85, 2.3.1.86), encoded by BN940_RS06465 and BN940_RS13570 and BN940_RS14880 and BN940_RS05185 and BN940_RS13565 and BN940_RS12005 and BN940_RS15680 and BN940_RS06410 and BN940_RS06440 and BN940_RS11215 and BN940_RS06970 and BN940_RS01390 and BN940_RS05395.
- Octanoyl-ACP + Malonyl-acyl-carrierprotein- => CO2 + 3-oxodecanoyl-acp + ACP in the cytosol. Octanoyl-[acyl-carrier protein]:malonyl-[acyl-carrier-protein] C-acyltransferase (decarboxylating) (EC 2.3.1.179, 2.3.1.180, 2.3.1.41), encoded by (BN940_RS05175 and BN940_RS05195 and BN940_RS13005) or BN940_RS10145.
- NADP + (R)-3-Hydroxydecanoyl-[acyl-carrier protein] <=> NADPH + H+ + 3-oxodecanoyl-acp in the cytosol. (3R)-3-Hydroxydecanoyl-[acyl-carrier-protein]:NADP+ oxidoreductase (EC 1.1.1.100, 2.3.1.85, 2.3.1.86), encoded by BN940_RS06465 and BN940_RS13570 and BN940_RS14880 and BN940_RS05185 and BN940_RS13565 and BN940_RS12005 and BN940_RS15680 and BN940_RS06440 and BN940_RS06410 and BN940_RS11215 and BN940_RS06970 and BN940_RS01390 and BN940_RS05395.
- NADH + 2 H+ + (2E)-Decenoyl-[acp] => NAD + Decanoyl-ACP in the cytosol. Decanoyl-[acyl-carrier protein]:malonyl-CoA C-acyltransferase(decarboxylating, oxoacyl- and enoyl-reducing) (EC 1.3.1.9, 2.3.1.86), encoded by BN940_RS16990.
- NADH + 2 H+ + But-2-enoyl-[acyl-carrier protein] => NAD + Butyryl-ACP in the cytosol. Butyryl-[acyl-carrier protein]:malonyl-CoA C-acyltransferase(decarboxylating, oxoacyl- and enoyl-reducing) (EC 1.3.1.9, 2.3.1.86), encoded by BN940_RS16990.
- NADH + H+ + (2E)-Octadecenoyl-[acp] <=> NAD + Stearoyl-[acyl-carrier protein] in the cytosol. rxn07579 (EC 1.3.1.-, 1.3.1.9), encoded by BN940_RS16990.
- ATP + CoA + hexadecenoate => PPi + AMP + Hexadecenoyl-CoA in the cytosol. fatty-acid--CoA ligase (hexadecenoate), peroxisomal, encoded by BN940_RS13390 and BN940_RS14900 and BN940_RS13630 and BN940_RS03015 and BN940_RS00535.
- NADH + H+ + (2E)-Octenoyl-[acp] => NAD + Octanoyl-ACP in the cytosol. Octanoyl-[acyl-carrier protein]:malonyl-CoA C-acyltransferase(decarboxylating, oxoacyl- and enoyl-reducing) (EC 1.3.1.9, 2.3.1.86), encoded by BN940_RS16990.
- ATP + CoA + Palmitate => PPi + AMP + H+ + Palmitoyl-CoA in the cytosol. Palmitate:CoA ligase (AMP-forming) (EC 6.2.1.3), encoded by BN940_RS13390 and BN940_RS14900 and BN940_RS03015 and BN940_RS13630 and BN940_RS00535.
- ATP + Acetyl-CoA + H2CO3 <=> ADP + Phosphate + H+ + Malonyl-CoA in the cytosol. Acetyl-CoA:carbon-dioxide ligase (ADP-forming) (EC 6.4.1.2), encoded by BN940_RS12995.
- NADH + H+ + (2E)-Hexadecenoyl-[acp] => NAD + hexadecanoyl-acp in the cytosol. Hexadecanoyl-[acyl-carrier protein]:malonyl-CoA C-acyltransferase(decarboxylating, oxoacyl- and enoyl-reducing) (EC 1.3.1.9, 2.3.1.86), encoded by BN940_RS16990.
- NADH + 2 H+ + (2E)-Tetradecenoyl-[acp] => NAD + Myristoyl-ACP in the cytosol. Tetradecanoyl-[acyl-carrier protein]:malonyl-CoA C-acyltransferase(decarboxylating, oxoacyl- and enoyl-reducing) (EC 1.3.1.9, 2.3.1.86), encoded by BN940_RS16990.
- NADH + H+ + (2E)-Hexenoyl-[acp] => NAD + Hexanoyl-ACP in the cytosol. Hexanoyl-[acyl-carrier protein]:malonyl-CoA C-acyltransferase(decarboxylating, oxoacyl- and enoyl-reducing) (EC 1.3.1.9, 2.3.1.86), encoded by BN940_RS16990.

Genes: BN940_RS05175, BN940_RS05195, BN940_RS13005, BN940_RS10145, BN940_RS17160, BN940_RS17155, BN940_RS16990, BN940_RS05180, BN940_RS06465, BN940_RS13570, BN940_RS14880, BN940_RS05185, BN940_RS13565, BN940_RS12005, BN940_RS15680, BN940_RS06410, BN940_RS06440, BN940_RS11215, BN940_RS06970, BN940_RS01390, BN940_RS05395, BN940_RS13390, BN940_RS14900, BN940_RS13630, BN940_RS03015, BN940_RS00535, BN940_RS12995